One subsystem of Generic genome-scale metabolic model of Homo sapiens (QuantitativeBiology/ai-hackathon-humangem), a genome-scale metabolic model of Homo sapiens: 125 reactions and 118 genes.

- H+ + palmitoyl-CoA + serine → 3-dehydrosphinganine + CO2 + CoA in the cytosol. Palmitoyl-CoA:L-serine C-palmitoyltransferase (decarboxylating) (EC 2.3.1.50), encoded by SPTLC1 and SPTLC2 and SPTLC3. PMID 17023427, 9363775, 17331073, 11242114, 10722674, 12704216, 1317856.
- 3-dehydrosphinganine + H+ + NADPH → NADP+ + sphinganine in the cytosol. Sphinganine:NADP+ 3-oxidoreductase (EC 1.1.1.102), encoded by KDSR. PMID 15328338, 1317856.
- ATP + sphinganine → ADP + H+ + sphinganine-1-phosphate in the cytosol. ATP:sphinganine 1-phosphotransferase (EC 2.7.1.91), encoded by SPHK2 or DBP or SPHK1. PMID 10947957, 10751414, 10802064, 11410609, 2061324.
- H2O + sphinganine-1-phosphate → Pi + sphinganine in the cytosol. 3-sn-phosphatidate phosphohydrolase (EC 3.1.3.4), encoded by PLPP1 or PLPP2 or PLPP3. PMID 12411432, 12815058, 7575445.
- sphinganine + acyl-CoA pool → CoA + dihydroceramide pool + H+ in the cytosol. sphingosine N-acyltransferase (sphinganine) (EC 2.3.1.24), encoded by CERS4 or CERS5 or CERS2 or CERS3 or CERS6 or CERS1. PMID 16793762, 16100120, 18165233, 1317856, 9655376.
- dihydroceramide pool + H+ + NADPH + O2 → H2O + NADP+ + phytoceramide pool in the cytosol. dihydroceramide,ferrocytochrome b5:oxygen oxidoreductase (C4-hydroxylating) (EC 1.14.-.-), encoded by DEGS1 or DEGS2. PMID 15063729.
- H2O + phytoceramide pool → phytosphingosine + fatty acid pool in the cytosol. Phytoceramide amidohydrolase (EC 3.5.1.23), encoded by ACER3 or ASAH1 or ACER1 or ACER2 or ASAH2. PMID 11356846.
- ATP + phytosphingosine → ADP + H+ + Phytosphingosine-1-Phosphate in the cytosol. Sphingosine Kinase 1 (EC 2.7.1.91), encoded by SPHK1.
- Phytosphingosine-1-Phosphate → ethanolamine-phosphate + 2-Hydroxyhexadecanal in the cytosol. Sphingosine-1-Phosphate Lyase 1 (Phytosphingosine-1-Phosphate, Cytosol), no gene assigned.
- ethanolamine-phosphate + hexadecanal → sphinganine-1-phosphate in the cytosol. Sphinganine-1-phosphate pamlmitaldehyde-lyase (EC 4.1.2.27), encoded by SGPL1. PMID 8558101, 11018465, 2061324, 5432798.
- dihydroceramide pool + H2O ⇌ sphinganine + fatty acid pool in the cytosol. N-acylsphingosine amidohydrolase (EC 3.5.1.23), encoded by ACER3 or ASAH1 or ACER1 or ACER2 or ASAH2. PMID 12133002, 4475632, 5810070.
- dihydroceramide pool + H+ + NADPH + O2 → ceramide pool + 2 H2O + NADP+ in the cytosol. delta 4-desaturase, sphingolipid (dihydroceramide pool) (EC 1.14.-.-), encoded by DEGS1 or DEGS2. PMID 11937514, 9188692, 16137923, 9312549, 9677340, 8449895, 10880336, 10722759, 11937514, 8449895, 11937514, 10722759, 11937514, 8449895, 10880336, 10722759, 10880336.
- ceramide pool + PC-LD pool → 1,2-diacylglycerol-LD-PC pool + SM pool in the cytosol. ceramide:phosphatidylcholine cholinephosphotransferase (EC 2.7.8.27), encoded by SGMS2 or SGMS1. PMID 17449912, 14685263, 19233134, 4339164, 4817756, 17982138.
- H2O + SM pool → ceramide pool + H+ + phosphocholine in the cytosol. Sphingomyelin cholinephosphohydrolase (EC 3.1.4.12), encoded by SMPD3 or SMPD2 or SMPD4 or SMPD1 or ENPP7. PMID 10823942, 12885774, 37279.
- ceramide pool + CoA + H+ → sphingosine + acyl-CoA pool in the cytosol. acyl-CoA:sphingosine N-acyltransferase (EC 2.3.1.24), encoded by CERS4 or CERS5 or CERS2 or CERS3 or CERS6 or CERS1. PMID 17713573, 1317856, 9655376.
- ATP + sphingosine → ADP + H+ + sphingosine-1-phosphate in the cytosol. ATP:sphingosine 1-phosphotransferase (EC 2.7.1.91), encoded by SPHK2 or DBP or SPHK1. PMID 10947957, 10751414, 10802064, 11410609, 2061324.
- H2O + sphingosine-1-phosphate → Pi + sphingosine in the cytosol. 3-sn-phosphatidate phosphohydrolase (EC 3.1.3.4), encoded by PLPP1 or LPIN2 or LPIN3 or PLPP2 or PLPP3 or SGPP2. PMID 9705349.
- sphingosine-1-phosphate → ethanolamine-phosphate + hexadecenal in the cytosol. sphingosine-1-phosphate palmitaldehyde-lyase (phosphoethanolamine-forming) (EC 4.1.2.27), encoded by SGPL1. PMID 18558101, 11018465, 2061324, 5432798.
- H+ + hexadecenal + NADPH → hexadecanal + NADP+ in the cytosol. hexadecanal:NADP+ delta2-oxidoreductase (EC 1.3.1.27), no gene assigned.
- ATP + ceramide pool → ADP + ceramide-1P pool + H+ in the cytosol. ATP:ceramide 1-phosphotransferase (EC 2.7.1.138), encoded by CERK. PMID 11956206.
- ceramide-1P pool + H2O → ceramide pool + Pi in the cytosol. 3-sn-phosphatidate phosphohydrolase (EC 3.1.3.4), encoded by PLPP1 or PLPPR2 or PLPPR4 or PLPPR3 or LPIN3 or LPIN1 or PLPP2 or PLPP5 or PLPP3 or PLPP4. PMID 8403799.
- ceramide pool + UDP-glucose → glucosylceramide pool + H+ + UDP in the cytosol. UDP-glucose:N-acylsphingosine D-glucosyltransferase (EC 2.4.1.80), encoded by UGCG. PMID 10856719.
- glucosylceramide pool + H2O → ceramide pool + glucose in the cytosol. D-Glucosyl-N-acylsphingosine glucohydrolase (EC 3.2.1.45), encoded by GBA2 or GBA1 or GBA3. PMID 12133002, 4475632, 5810070.
- ceramide pool [extracellular] ⇌ ceramide pool [cytosol]. Ceramide Diffusion, no gene assigned.
- H2O + SM pool → sphingosylphosphorylcholine + fatty acid pool in the cytosol. SM pool hydrolysis, no gene assigned.
- H2O + sphingosylphosphorylcholine → H+ + phosphocholine + sphingosine in the cytosol. sphingomyelin phosphodiesterase (sphingosylphosphorylcholine) (EC 3.1.4.12), encoded by SMPD3 or SMPD2 or SMPD4 or SMPD1 or ENPP7.
- dihydroceramide pool + H+ + NADH + O2 → ceramide pool + 2 H2O + NAD+ in the cytosol. dihydroceramide pool hydroxylation, no gene assigned. PMID 10722759, 10880336, 11937514, 8449895.
- dihydroceramide pool + NADP+ → ceramide pool + H+ + NADPH in the cytosol. delta 4-desaturase, sphingolipid (dihydroceramide pool), encoded by DEGS1 or DEGS2.
- dihydroceramide pool + FAD → ceramide pool + FADH2 in the cytosol. delta 4-desaturase, sphingolipid (dihydroceramide pool), encoded by DEGS1 or DEGS2.
- dihydroceramide pool + H+ + NADPH + O2 → H2O + NADP+ + Phytoceramide in the cytosol. Sphingolipid C-4 Hydroxylase (Des2), encoded by DEGS2.
- CDP-choline + ceramide pool ⇌ CMP + H+ + SM pool in the endoplasmic reticulum. ceramide cholinephosphotransferase (CDP-choline) (EC 2.7.8.3), no gene assigned. PMID 10856719, 13610834.
- H2O + sphingosine-1-phosphate → Pi + sphingosine in the extracellular. 3-sn-phosphatidate phosphohydrolase (EC 3.1.3.4), encoded by PLPP1 or PLPP2 or PLPP3. PMID 9705349.
- glucosylceramide pool + UDP-galactose → H+ + LacCer pool + UDP in the Golgi apparatus. UDP-GlcNAc:betaGal beta-1,3-N-acetylglucosaminyltransferase (glucosylceramide pool) (EC 2.4.1.-), encoded by B3GNT3.
- LacCer pool + UDP-galactose → globotriaosylceramide + H+ + UDP in the Golgi apparatus. alpha 1,4-galactosyltransferase (P blood group) (LacCer pool) (EC 2.4.1.228), encoded by A4GALT.
- globotriaosylceramide + UDP-N-acetyl-D-galactosamine → globoside + H+ + UDP in the Golgi apparatus. beta-1,3-N-acetylgalactosaminyltransferase 1 (globoside blood group) (EC 2.4.1.79), encoded by B3GALNT1.
- globoside + UDP-galactose → galactosylgloboside + H+ + UDP in the Golgi apparatus. beta-1,3-galactosyltransferase (globoside) (EC 2.4.1.-), encoded by B3GALT5.
- galactosylgloboside + UDP-N-acetylglucosamine → glcnac-gal-globoside + H+ + UDP in the Golgi apparatus. UDP-GlcNAc:betaGal beta-1,3-N-acetylglucosaminyltransferase (G00097) (EC 2.4.1.-), encoded by B3GNT3.
- glcnac-gal-globoside + UDP-galactose → gal-glcnac-gal-globoside + H+ + UDP in the Golgi apparatus. glcnac-gal-globoside to gal-glcnac-gal-globoside conversion (EC 2.4.1.-), no gene assigned.
- CMP-N-acetylneuraminate + galactosylgloboside → CMP + H+ + sialyl-galactosylgloboside in the Golgi apparatus. beta-galactoside alpha-2,3-sialyltransferase (CMP-N-acetylneuraminate) (EC 2.4.3.4), encoded by ST3GAL1 or ST3GAL4 or ST3GAL2.
- CMP-N-acetylneuraminate + sialyl-galactosylgloboside → CMP + H+ + sialyl(1,3)-sialyl(2,6)-galactosylgloboside in the Golgi apparatus. ST6 N-acetylgalactosaminide alpha-2,6-sialyltransferase (CMP-N-acetylneuraminate) (EC 2.4.99.-), encoded by ST6GALNAC2.
- CMP-N-acetylneuraminate + sialyl-galactosylgloboside → CMP + H+ + sialyl(2,3)-sialyl(2,6)-galactosylgloboside in the Golgi apparatus. ST6 N-acetylgalactosaminide alpha-2,6-sialyltransferase (CMP-N-acetylneuraminate) (EC 2.4.99.-), encoded by ST6GALNAC2.
- CMP-N-acetylneuraminate + sialyl-galactosylgloboside → CMP + disialylgalactosylgloboside + H+ in the Golgi apparatus. ST8 alpha-N-acetyl-neuraminide alpha-2,8-sialyltransferase (CMP-N-acetylneuraminate) (EC 2.4.3.8), encoded by ST8SIA1.
- galactosylgloboside + GDP-L-fucose → fucosyl-galactosylgloboside + GDP + H+ in the Golgi apparatus. type 1 galactoside alpha-(1,2)-fucosyltransferase (galactosylgloboside) (EC 2.4.1.69), encoded by FUT1 or FUT2.
- globoside + UDP-N-acetyl-D-galactosamine → alpha-GalNAc-globoside + H+ + UDP in the Golgi apparatus. globoside alpha-N-acetylgalactosaminyltransferase (globoside) (EC 2.4.1.88), encoded by GBGT1.
- globotriaosylceramide + UDP-galactose → galthcrm heparan sulfate + H+ + UDP in the Golgi apparatus. globotriaosylceramide to galthcrm heparan sulfate conversion (EC 2.4.1.-), no gene assigned.
- galthcrm heparan sulfate + UDP-galactose → galgalthcrm heparan sulfate + H+ + UDP in the Golgi apparatus. UDP-GlcNAc:betaGal beta-1,3-N-acetylglucosaminyltransferase (galthcrm heparan sulfate) (EC 2.4.1.-), encoded by B3GNT3.
- galgalthcrm heparan sulfate + UDP-galactose → galgalgalthcrm heparan sulfate + H+ + UDP in the Golgi apparatus. UDP-GlcNAc:betaGal beta-1,3-N-acetylglucosaminyltransferase (EC 2.4.1.-), encoded by B3GNT3.
- LacCer pool + UDP-N-acetyl-D-galactosamine → GA2 + H+ + UDP in the Golgi apparatus. beta-1,4-N-acetyl-galactosaminyltransferase (LacCer pool) (EC 2.4.1.92), encoded by B4GALNT1. PMID 1601877, 8702839.
- GA2 + UDP-galactose → GA1 + H+ + UDP in the Golgi apparatus. beta-1,3-galactosyltransferase (GA2) (EC 2.4.1.62), encoded by B3GALT4.
- CMP-N-acetylneuraminate + GA1 → CMP + GM1b + H+ in the Golgi apparatus. beta-galactoside alpha-2,3-sialyltransferase (CMP-N-acetylneuraminate) (EC 2.4.3.4), encoded by ST3GAL1 or ST3GAL4 or ST3GAL2.
- CMP-N-acetylneuraminate + GM1b → CMP + GD1alpha + H+ in the Golgi apparatus. ST6 N-acetylgalactosaminide alpha-2,6-sialyltransferase (CMP-N-acetylneuraminate) (EC 2.4.99.-, 2.4.3.7), encoded by ST6GALNAC5 or ST6GALNAC4 or ST6GALNAC6 or ST6GALNAC3.
- CMP-N-acetylneuraminate + GD1alpha → CMP + GT1aalpha + H+ in the Golgi apparatus. ST6 N-acetylgalactosaminide alpha-2,6-sialyltransferase (CMP-N-acetylneuraminate) (EC 2.4.99.-), encoded by ST6GALNAC2.
- CMP-N-acetylneuraminate + GT1aalpha → CMP + GQ1balpha + H+ in the Golgi apparatus. ST6 N-acetylgalactosaminide alpha-2,6-sialyltransferase (CMP-N-acetylneuraminate) (EC 2.4.99.-), encoded by ST6GALNAC2.
- CMP-N-acetylneuraminate + GM1b → CMP + GD1c + H+ in the Golgi apparatus. ST8 alpha-N-acetyl-neuraminide alpha-2,8-sialyltransferase (CMP-N-acetylneuraminate) (EC 2.4.99.-), encoded by ST8SIA5. PMID 9199191.
- CMP-N-acetylneuraminate + GA2 → CMP + GM2alpha + H+ in the Golgi apparatus. ST6 N-acetylgalactosaminide alpha-2,6-sialyltransferase (CMP-N-acetylneuraminate) (EC 2.4.99.-), encoded by ST6GALNAC2.
- GM2alpha + UDP-galactose → GM1alpha + H+ + UDP in the Golgi apparatus. GM2alpha to GM1alpha conversion (EC 2.4.1.-), no gene assigned.
- CMP-N-acetylneuraminate + GM1alpha → CMP + GD1beta + H+ in the Golgi apparatus. ST6 N-acetylgalactosaminide alpha-2,6-sialyltransferase (CMP-N-acetylneuraminate) (EC 2.4.99.-), encoded by ST6GALNAC2.
- CMP-N-acetylneuraminate + LacCer pool → CMP + GM3 + H+ in the Golgi apparatus. ST3 beta-galactoside alpha-2,3-sialyltransferase (CMP-N-acetylneuraminate) (EC 2.4.3.9), encoded by ST3GAL5.
- CMP-N-acetylneuraminate + GM3 → CMP + GD3 + H+ in the Golgi apparatus. ST8 alpha-N-acetyl-neuraminide alpha-2,8-sialyltransferase (CMP-N-acetylneuraminate) (EC 2.4.3.8), encoded by ST8SIA1.
- CMP-N-acetylneuraminate + GD3 → CMP + GT3 + H+ in the Golgi apparatus. ST8 alpha-N-acetyl-neuraminide alpha-2,8-sialyltransferase (CMP-N-acetylneuraminate) (EC 2.4.99.-), encoded by ST8SIA5. PMID 9199191.
- GT3 + UDP-N-acetyl-D-galactosamine → GT2 + H+ + UDP in the Golgi apparatus. beta-1,4-N-acetyl-galactosaminyltransferase (GT3) (EC 2.4.1.92), encoded by B4GALNT1.
- GT2 + UDP-galactose → GT1c + H+ + UDP in the Golgi apparatus. beta-1,3-galactosyltransferase (GT2) (EC 2.4.1.62), encoded by B3GALT4.
- CMP-N-acetylneuraminate + GT1c → CMP + GQ1c + H+ in the Golgi apparatus. ST6 N-acetylgalactosaminide alpha-2,6-sialyltransferase (CMP-N-acetylneuraminate) (EC 2.4.99.-), encoded by ST6GALNAC2.
- CMP-N-acetylneuraminate + GQ1c → CMP + GP1c + H+ in the Golgi apparatus. ST8 alpha-N-acetyl-neuraminide alpha-2,8-sialyltransferase (CMP-N-acetylneuraminate) (EC 2.4.99.-), encoded by ST8SIA5. PMID 1606358.
- CMP-N-acetylneuraminate + GQ1c → CMP + GP1calpha + H+ in the Golgi apparatus. ST8 alpha-N-acetyl-neuraminide alpha-2,8-sialyltransferase (CMP-N-acetylneuraminate) (EC 2.4.99.-), encoded by ST8SIA5.
- acetyl-CoA + GT3 → 9-O-acetylated-GT3 + CoA in the Golgi apparatus. solute carrier (acetyl-CoA), encoded by SLC33A1.
- GD3 + UDP-N-acetyl-D-galactosamine → GD2 + H+ + UDP in the Golgi apparatus. beta-1,4-N-acetyl-galactosaminyltransferase (GD3) (EC 2.4.1.92), encoded by B4GALNT1.
- GD2 + UDP-galactose → GD1b + H+ + UDP in the Golgi apparatus. beta-1,3-galactosyltransferase (GD2) (EC 2.4.1.62), encoded by B3GALT4.
- CMP-N-acetylneuraminate + GD1b → CMP + GT1b + H+ in the Golgi apparatus. beta-galactoside alpha-2,3-sialyltransferase (CMP-N-acetylneuraminate) (EC 2.4.3.4), encoded by ST3GAL1 or ST3GAL4 or ST3GAL2.
- CMP-N-acetylneuraminate + GT1b → CMP + GQ1balpha + H+ in the Golgi apparatus. ST6 N-acetylgalactosaminide alpha-2,6-sialyltransferase (CMP-N-acetylneuraminate) (EC 2.4.99.-), encoded by ST6GALNAC6.
- CMP-N-acetylneuraminate + GT1b → CMP + GQ1b + H+ in the Golgi apparatus. ST8 alpha-N-acetyl-neuraminide alpha-2,8-sialyltransferase (CMP-N-acetylneuraminate) (EC 2.4.99.-), encoded by ST8SIA5. PMID 9199191.
- acetyl-CoA + GD3 → 9-O-acetylated-GD3 + CoA in the Golgi apparatus. solute carrier (acetyl-CoA), encoded by SLC33A1.
- GM3 + UDP-N-acetyl-D-galactosamine → GM2 + H+ + UDP in the Golgi apparatus. beta-1,4-N-acetyl-galactosaminyltransferase (GM3) (EC 2.4.1.92), encoded by B4GALNT1.
- GM2 + UDP-galactose → GM1 + H+ + UDP in the Golgi apparatus. beta-1,3-galactosyltransferase (GM2) (EC 2.4.1.62), encoded by B3GALT4.
- CMP-N-acetylneuraminate + GM1 → CMP + GD1a + H+ in the Golgi apparatus. beta-galactoside alpha-2,3-sialyltransferase (CMP-N-acetylneuraminate) (EC 2.4.3.4), encoded by ST3GAL1 or ST3GAL4 or ST3GAL2.
- CMP-N-acetylneuraminate + GD1a → CMP + GT1aalpha + H+ in the Golgi apparatus. ST6 N-acetylgalactosaminide alpha-2,6-sialyltransferase (CMP-N-acetylneuraminate) (EC 2.4.99.-), encoded by ST6GALNAC6.
- CMP-N-acetylneuraminate + GD1a → CMP + GT1a + H+ in the Golgi apparatus. ST8 alpha-N-acetyl-neuraminide alpha-2,8-sialyltransferase (CMP-N-acetylneuraminate) (EC 2.4.99.-), encoded by ST8SIA5. PMID 9199191.
- alpha-GalNAc-globoside + H2O → globoside + N-acetylgalactosamine in the lysosome. alpha-N-acetylgalactosaminidase (alpha-GalNAc-globoside) (EC 3.2.1.49), encoded by NAGA. PMID 1418679.
- D-galactosyl-N-acylsphingosine + PAPS → H+ + PAP + sulfatide galactocerebroside in the Golgi apparatus. galactose-3-O-sulfotransferase (D-galactosyl-N-acylsphingosine) (EC 2.8.2.11), encoded by GAL3ST1.
- H2O + sulfatide galactocerebroside → D-galactosyl-N-acylsphingosine + H+ + sulfate in the lysosome. arylsulfatase A (sulfatide galactocerebroside) (EC 3.1.6.8), encoded by ARSA.
- D-galactosyl-N-acylsphingosine + H2O → ceramide pool + galactose in the lysosome. D-galactosyl-N-acylsphingosine galactohydrolase (EC 3.2.1.46), encoded by GALC.
- ceramide pool + H2O → sphingosine + fatty acid pool in the lysosome. N-Acylsphingosine amidohydrolase (EC 3.5.1.23), encoded by ASAH1.
- digalactosylceramide + PAPS → digalactosylceramidesulfate + H+ + PAP in the Golgi apparatus. 3'-Phosphoadenylylsulfate:digalactosylceramide 3'-sulfotransferase (EC 2.8.2.11), encoded by GAL3ST1.
- digalactosylceramide + H2O → D-galactosyl-N-acylsphingosine + galactose in the lysosome. Digalactosylceramide galactohydrolase (EC 3.2.1.22), encoded by GLA.
- acetyl-CoA + GD3 → 9-O-acetylated-GD3 + CoA in the cytosol. solute carrier (acetyl-CoA), encoded by SLC33A1.
- acetyl-CoA + GT3 → 9-O-acetylated-GT3 + CoA in the cytosol. solute carrier (acetyl-CoA), encoded by SLC33A1.
- H2O + sphinganine-1-phosphate → Pi + sphinganine in the endoplasmic reticulum. 3-sn-phosphatidate phosphohydrolase (EC 3.1.3.-), encoded by SGPP1.
- H2O + sphingosine-1-phosphate → Pi + sphingosine in the endoplasmic reticulum. 3-sn-phosphatidate phosphohydrolase (EC 3.1.3.-), encoded by SGPP1.
- sphinganine-1-phosphate → ethanolamine-phosphate + hexadecanal in the endoplasmic reticulum. Sphinganine-1-phosphate pamlmitaldehyde-lyase (EC 4.1.2.27), encoded by SGPL1.
- H2O + sphingosine-1-phosphate → ethanolamine-phosphate + H+ + palmitate in the endoplasmic reticulum. sphingosine-1-phosphate lyase (sphingosine-1-phosphate) (EC 4.1.2.27), encoded by SGPL1.
- ceramide pool + UDP-glucose → glucosylceramide pool + H+ + UDP in the endoplasmic reticulum. UDP-glucose:N-acylsphingosine D-glucosyltransferase (EC 2.4.1.80), encoded by UGCG.
- glucosylceramide pool + UDP-galactose → H+ + LacCer pool + UDP in the endoplasmic reticulum. glucosylceramide pool to LacCer pool conversion (EC 2.4.1.-), encoded by GLT8D1 or B4GALT7 or PIGV or B4GALT1 or GALNT7 or B4GALT2 or A4GNT or B4GALT6 or PIGZ or GLT8D2 or B4GALT4 or GCNT7 or STT3A or B4GALNT3 or PIGM or GBGT1 or B3GNT7 or B4GALT5 or B4GALT3 or B3GALT2 or B3GALNT2 or STT3B or B4GALNT2 or B3GALT1 or B3GNT4 or B3GNT5 or B3GNT8 or B3GNT3 or B4GALNT4 or B3GALT5 or B3GLCT or POFUT4 or GLT6D1 or B3GNT9 or ALG1L2. PMID 10856719.
- H2O + Ganglioside Gm1 → galactose + GM2 in the lysosome. Beta-Galactosidase, Lysosomal, encoded by CTSA or GALNS or GLB1 or GM2A or PSAP or NEU1.
- GM2 + H2O → GM3 + N-acetylgalactosamine in the lysosome. Hexosaminidase A, Lysosomal (EC 3.2.1.52), encoded by HEXB and GM2A and HEXA.
- GA1 + H2O → GA2 + galactose in the lysosome. Beta-Galactosidase, Lysosomal, encoded by CTSA or GALNS or GLB1 or GM2A or PSAP or NEU1.
- GA2 + H2O → LacCer pool + N-acetylgalactosamine in the lysosome. Hexosaminidase A, Lysosomal Or Hexosaminidase B, Lysosomal (EC 3.2.1.52), encoded by (HEXB and GM2A and HEXA) or (HEXB and GM2A).
- H2O + LacCer pool → galactose + glucosylceramide pool in the lysosome. beta-D-Galactosyl-1,4-beta-D-glucosylceramide galactohydrolase (EC 3.2.1.23), encoded by LCT and GLB1L and GLB1 and TMPPE.
- GD1b + H2O → galactose + GD2 in the lysosome. Beta-Galactosidase, Lysosomal (EC 3.2.1.23), encoded by GLB1.
- GD2 + H2O → GD3 + N-acetylgalactosamine in the lysosome. Hexosaminidase A, Lysosomal (EC 3.2.1.52), encoded by HEXB and HEXA.
- GM1alpha + H2O → galactose + GM2alpha in the lysosome. Beta-Galactosidase Lysosomal (EC 3.2.1.23), encoded by GLB1.
- GD1a + H2O → N-acetylneuraminate + Ganglioside Gm1 in the cytosol. Sialidase, Cytosol (Neu2) (EC 3.2.1.18), encoded by NEU2.
- H2O + Ganglioside Gm1 → GA1 + N-acetylneuraminate in the cytosol. Sialidase, Cytosol (Neu2) (EC 3.2.1.18), encoded by NEU2.
- GD1b + H2O → N-acetylneuraminate + Ganglioside Gm1 in the cytosol. Sialidase, Cytosol (Neu2) (EC 3.2.1.18), encoded by NEU2.
- GD1c + H2O → GM1b + N-acetylneuraminate in the extracellular. Sialidase, Plasma Membrane (Neu3), no gene assigned.
- GM1b + H2O → GA1 + N-acetylneuraminate in the extracellular. Sialidase, Plasma Membrane (Neu3) (EC 3.2.1.18), encoded by NEU3.
- GD1a + H2O → N-acetylneuraminate + Ganglioside Gm1 in the extracellular. Sialidase, Plasma Membrane (Neu3) (EC 3.2.1.18), encoded by NEU3.
- GQ1b + H2O → GT1b + N-acetylneuraminate in the extracellular. Sialidase, Plasma Membrane (Neu3) (EC 3.2.1.18), encoded by NEU3.
- GT1b + H2O → GD1b + N-acetylneuraminate in the extracellular. Sialidase, Plasma Membrane (Neu3) (EC 3.2.1.18), encoded by NEU3.
- GD1b + H2O → N-acetylneuraminate + Ganglioside Gm1 in the extracellular. Sialidase, Plasma Membrane (Neu3) (EC 3.2.1.18), encoded by NEU3.
- GD2 + H2O → GM2 + N-acetylneuraminate in the extracellular. Sialidase, Plasma Membrane (Neu3) (EC 3.2.1.18), encoded by NEU3.
- GM2 + H2O → GM3 + N-acetylgalactosamine in the extracellular. Hexosaminidase A, Plasma Membrane (EC 3.2.1.52), encoded by HEXB and GM2A and HEXA.
- GM3 + H2O → LacCer pool + N-acetylneuraminate in the extracellular. Sialidase, Plasma Membrane (Neu3) (EC 3.2.1.18), encoded by NEU3.
- H2O + LacCer pool → galactose + glucosylceramide pool in the extracellular. Beta-Galactosidase, Plasma Membrane (EC 3.2.1.23), encoded by GLB1.
- glucosylceramide pool + H2O → ceramide pool + glucose in the extracellular. Beta-Glucosidase, Plasma Membrane (Gba2) (EC 3.2.1.45), encoded by GBA2.
- ceramide pool + PC-LD pool → 1,2-diacylglycerol-LD-PC pool + SM pool in the extracellular. Sphingomyelin Synthase 2 (EC 2.7.8.27), encoded by SGMS2.
- CMP-N-acetylneuraminate + GM3 → CMP + GD3 + H+ in the extracellular. Alpha-N-Acetylneuraminate Alpha-2, 8-Sialyltransferase (EC 2.4.3.-), encoded by ST8SIA4.
- GD3 + H2O → GM3 + N-acetylneuraminate in the extracellular. Sialidase, Plasma Membrane (Neu3) (EC 3.2.1.18), encoded by NEU3.
- GD1a + H2O → N-acetylneuraminate + Ganglioside Gm1 in the nucleus. Sialidase, Nucleus (Neu3 Or Neu1) (EC 3.2.1.18), encoded by NEU3 or NEU1.
- ATP + sphingosine → ADP + H+ + sphingosine-1-phosphate in the nucleus. Sphingosine Kinase 2 (EC 2.7.1.91), encoded by SPHK2.
- ATP + sphinganine → ADP + H+ + sphinganine-1-phosphate in the nucleus. Sphingosine Kinase 2 (EC 2.7.1.91), encoded by SPHK2.
- ceramide pool + CoA + H+ → sphingosine + acyl-CoA pool in the Golgi apparatus. acyl-CoA:sphingosine N-acyltransferase (EC 3.5.1.23), encoded by ASAH1 or ACER1 or ACER2 or ASAH2. PMID 16940153.
- ceramide pool + PC-LD pool → 1,2-diacylglycerol-LD-PC pool + SM pool in the Golgi apparatus. ceramide:phosphatidylcholine cholinephosphotransferase (EC 2.7.8.27), encoded by SGMS2 or SGMS1. PMID 17449912, 14976195, 14685263, 4339164, 4817756.
- H2O + SM pool → ceramide pool + H+ + phosphocholine in the Golgi apparatus. Sphingomyelin cholinephosphohydrolase (EC 3.1.4.12), encoded by SMPD3.
- ceramide pool + PC-LD pool → 1,2-diacylglycerol-LD-PC pool + SM pool in the nucleus. Sphingomyelin Synthase, no gene assigned.
- H2O + SM pool → ceramide pool + H+ + phosphocholine in the nucleus. Neutral Sphingomyelinase (EC 3.1.4.12), encoded by SMPD3.

Subsystem: Sphingolipid metabolism